KBase model GCF_000759475.1: Ascorbate and aldarate metabolism
Organism: Pantoea rwandensis
5 reactions and 3 genes.
The model file names no subsystems; reactions are grouped by the subsystem or pathway that their identifiers have in BiGG, VMH, KEGG or MetaCyc, so a group may be only a fragment of its pathway.

- D-Mucic acid -> H2O + 5-Dehydro-4-deoxy-D-glucarate in the cytosol. galactarate hydro-lyase (5-dehydro-4-deoxy-D-glucarate-forming) (EC 4.2.1.42), encoded by LH22_RS06715.
- 5-Dehydro-4-deoxy-D-glucarate <-> Pyruvate + Tartronate semialdehyde in the cytosol. 5-Dehydro-4-deoxy-D-glucarate tartronate-semialdehyde-lyase (EC 4.1.2.20), encoded by LH22_RS06735.
- Pyruvate + Tartronate semialdehyde <-> 2-Dehydro-3-deoxy-D-glucarate in the cytosol. rxn02346 (EC 4.1.2.20), encoded by LH22_RS06735.
- D-Glucarate -> H2O + 2-Dehydro-3-deoxy-D-glucarate in the cytosol. D-glucarate hydro-lyase (EC 4.2.1.40), encoded by LH22_RS06730.
- D-Glucarate -> H2O + 5-Dehydro-4-deoxy-D-glucarate in the cytosol. D-Glucarate hydro-lyase (EC 4.2.1.40), encoded by LH22_RS06730.